One subsystem of GCA_000165735.1 (dienerlab/2026_strain_course), a genome-scale metabolic model of an organism or community that the file does not name: 3 reactions and 1 gene.

- H+ + Acetoacetyl-CoA + NADPH => NADP + (S)-3-Hydroxybutyryl-CoA in the cytosol. (S)-3-Hydroxybutanoyl-CoA:NADP+ oxidoreductase (EC 1.1.1.157), encoded by GL538208_1_500.
- 2 H+ + Acetoacetyl-CoA + NADPH => NADP + 3-Hydroxybutanoyl-CoA in the cytosol. (S)-3-Hydroxybutanoyl-CoA:NADP+ oxidoreductase (EC 1.1.1.157), encoded by GL538208_1_500.
- H+ + NADH + 3-Oxoadipyl-CoA => NAD + (3S)-3-Hydroxyadipyl-CoA in the cytosol. (S)-3-hydroxyacyl-CoA:NAD+ oxidoreductase (EC 1.1.1.35), encoded by GL538208_1_500.

Subsystem: PYR-TO-BUT-NADPH